One subsystem of metaCycRxns (SysBioChalmers/RAVEN), a genome-scale metabolic model of an organism or community that the file does not name: 3 reactions.

1. GDP-alpha-D-glucose 2-epimerase
   GDP-glucose => GDP-mannose

2. GDPmannose 3,5-epimerase, EC 5.1.3.18
   GDP-mannose <=> GDP-L-galactose

3. RXN4FS-13, EC 2.7.7.69
   GDP-L-galactose + Glucose-1-phosphate => alpha-L-galactose-1-phosphate + GDP-glucose

Subsystem: extended VTC2 cycle